Terpenoid backbone biosynthesis in Hydrogenobaculum sp. SN
Subsystem of Path2Models BMID000000140431, a genome-scale metabolic model of Hydrogenobaculum sp. SN. It holds 15 reactions and 10 genes.
The model assigns no subsystems; reactions are grouped by the KEGG pathway of their KEGG reaction, so a group may be only a fragment of its pathway. Arrows are two-way because the pipeline did not curate directions.

1. 1-Deoxy-D-xylulose-5-phosphate pyruvate-lyase (carboxylating), EC 2.2.1.7
   H(+) + pyruvate + D-glyceraldehyde 3-phosphate <-> CO(2) + 1-deoxy-D-xylulose 5-phosphate(2-)  (intracellular)
   Genes: HydSN_1083

2. 1-Deoxy-D-xylulose-5-phosphate isomeroreductase, EC 1.1.1.267
   H(+) + NADPH + 1-deoxy-D-xylulose 5-phosphate(2-) <-> 2-C-methyl-D-erythritol 4-phosphate(2-) + NADP(+)  (intracellular)
   Genes: HydSN_0099

3. CTP: 2-C-Methyl-D-erythritol 4-phosphate cytidylyltransferase, EC 2.7.7.60
   H(+) + diphosphate(3-) + 4-CDP-2-C-methyl-D-erythritol(2-) <-> H(+) + 2-C-methyl-D-erythritol 4-phosphate(2-) + CTP(3-)  (intracellular)
   Genes: HydSN_1307

4. dimethyallyl diphosphate:NADP+ oxidoreductase, EC 1.17.1.2
   Dimethylallyl diphosphate + H2O + NADP(+) <-> H(+) + NADPH + 1-hydroxy-2-methyl-2-(E)-butenyl 4-diphosphate  (intracellular)
   Genes: HydSN_1070

5. (E)-4-hydroxy-3-methylbut-2-en-1-yl-diphosphate:oxidized ferredoxin oxidoreductase (hydrating), EC 1.17.7.1
   H(+) + 2-C-methyl-D-erythritol 2,4-cyclic diphosphate(2-) + 2 reduced ferredoxin <-> 2 oxidized ferredoxin + H2O + 1-hydroxy-2-methyl-2-(E)-butenyl 4-diphosphate  (intracellular)
   Genes: HydSN_1247

6. R08210, EC 1.17.1.2
   Dimethylallyl diphosphate + H2O + NAD(+) <-> H(+) + NADH(2-) + 1-hydroxy-2-methyl-2-(E)-butenyl 4-diphosphate  (intracellular)
   Genes: HydSN_1070

7. isopentenyl-diphosphate:NAD(P)+ oxidoreductase, EC 1.17.1.2
   H2O + NADP(+) + Isopentenyl diphosphate <-> H(+) + NADPH + 1-hydroxy-2-methyl-2-(E)-butenyl 4-diphosphate  (intracellular)
   Genes: HydSN_1070

8. isopentenyl-diphosphate:NAD+ oxidoreductase, EC 1.17.1.2
   H2O + NAD(+) + Isopentenyl diphosphate <-> H(+) + NADH(2-) + 1-hydroxy-2-methyl-2-(E)-butenyl 4-diphosphate  (intracellular)
   Genes: HydSN_1070

9. ATP:4-(Cytidine 5'-diphospho)-2-C-methyl-D-erythritol 2-phosphotransferase, EC 2.7.1.148
   H(+) + 4-CDP-2-C-methyl-D-erythritol 2-phosphate + ADP <-> 4-CDP-2-C-methyl-D-erythritol(2-) + ATP  (intracellular)
   Genes: HydSN_1432

10. 2-Phospho-4-(cytidine 5'-diphospho)-2-C-methyl-D-erythritol CMP-lyase (cyclizing), EC 4.6.1.12
   4-CDP-2-C-methyl-D-erythritol 2-phosphate <-> 2-C-methyl-D-erythritol 2,4-cyclic diphosphate(2-) + CMP  (intracellular)
   Genes: HydSN_1185

11. GPPSYN-RXN, EC 2.5.1.1, 2.5.1.10, 2.5.1.29
   Dimethylallyl diphosphate + Isopentenyl diphosphate <-> Geranyl diphosphate + diphosphate(3-)  (intracellular)
   Genes: HydSN_1261

12. Geranyl-diphosphate:isopentenyl-diphosphate geranyltrans-transferase, EC 2.5.1.1, 2.5.1.10, 2.5.1.29
   Geranyl diphosphate + Isopentenyl diphosphate <-> diphosphate(3-) + Farnesyl diphosphate  (intracellular)
   Genes: HydSN_1261

13. (2E,6E)-farnesyl-diphosphate:isopentenyl-diphosphate cistransferase (adding 8 isopentenyl units), EC 2.5.1.31
   Farnesyl diphosphate + 8 Isopentenyl diphosphate <-> 8 diphosphate(3-) + Undecaprenyl diphosphate  (intracellular)
   Genes: HydSN_1271

14. trans,trans-Farnesyl-diphosphate:isopentenyl-diphosphate farnesyltranstransferase, EC 2.5.1.29
   Farnesyl diphosphate + Isopentenyl diphosphate <-> diphosphate(3-) + Geranylgeranyl diphosphate  (intracellular)
   Genes: HydSN_1261

15. (2E,6E)-farnesyl-diphosphate:isopentenyl-diphosphate farnesyltranstransferase (adding 5 isopentenyl units), EC 2.5.1.90
   Farnesyl diphosphate + 5 Isopentenyl diphosphate <-> 5 diphosphate(3-) + all-trans-Octaprenyl diphosphate  (intracellular)
   Genes: HydSN_0930